Glycolysis / gluconeogenesis in Saccharomyces cerevisiae S288C
Subsystem of Model Exported from COBRA Toolbox (hongzhonglu/yeast_GEM_multi_omics_analysis), a genome-scale metabolic model of Saccharomyces cerevisiae S288C. It holds 24 reactions and 40 genes.

1. mitochondrial alcohol dehydrogenase (r_0165)
   acetaldehyde + H+ + NADH -> ethanol + NAD  (cytoplasm)
   Genes: ADH4 or ADH3

2. aldehyde dehydrogenase (acetylaldehyde, NAD) (r_0174)
   acetaldehyde + H2O + NAD -> acetate + 2 H+ + NADH  (cytoplasm)
   Genes: ALD4

3. D-fructose 1-phosphate D-glyceraldehyde-3-phosphate-lyase (r_0322)
   D-fructose 1-phosphate <-> D-glyceraldehyde + dihydroxyacetone phosphate  (cytoplasm)
   Genes: FBA1

4. fructose-bisphosphate aldolase (r_0450)
   D-fructose 1,6-bisphosphate <-> dihydroxyacetone phosphate + glyceraldehyde 3-phosphate  (cytoplasm)
   Genes: FBA1

5. sedoheptulose 1,7-bisphosphate D-glyceraldehyde-3-phosphate-lyase (r_0990)
   sedoheptulose 1,7-bisphosphate <-> D-erythrose 4-phosphate + dihydroxyacetone phosphate  (cytoplasm)
   Genes: FBA1

6. triose-phosphate isomerase (r_1054)
   dihydroxyacetone phosphate <-> glyceraldehyde 3-phosphate  (cytoplasm)
   Genes: TPI1

7. glyceraldehyde-3-phosphate dehydrogenase (r_0486)
   glyceraldehyde 3-phosphate + NAD + phosphate <-> 1,3-bisphospho-D-glycerate + H+ + NADH  (cytoplasm)
   Genes: TDH3 or TDH1 or TDH2

8. diphosphoglyceromutase (r_0356)
   1,3-bisphospho-D-glycerate <-> 2,3-bisphospho-D-glyceric acid + H+  (cytoplasm)
   Genes: GPM1

9. phosphoglycerate kinase (r_0892)
   1,3-bisphospho-D-glycerate + ADP <-> 3-phosphonato-D-glycerate(3-) + ATP  (cytoplasm)
   Genes: PGK1

10. phosphoglycerate mutase (r_0893)
   3-phosphonato-D-glycerate(3-) <-> 2-phospho-D-glyceric acid  (cytoplasm)
   Genes: YOR283W or GPM1

11. enolase (r_0366)
   2-phospho-D-glyceric acid <-> H2O + phosphoenolpyruvate  (cytoplasm)
   Genes: ERR2 or ENO1 or ENO2 or ERR3 or ERR1

12. pyruvate kinase (r_0962)
   ADP + H+ + phosphoenolpyruvate -> ATP + pyruvate  (cytoplasm)
   Genes: CDC19 or PYK2

13. pyruvate decarboxylase (r_0959)
   H+ + pyruvate -> acetaldehyde + CO2  (cytoplasm)
   Genes: PDC6 or PDC1 or PDC5

14. aldehyde dehydrogenase (acetaldehyde, NADP) (r_0173)
   acetaldehyde + H2O + NADP(+) -> acetate + 2 H+ + NADPH  (cytoplasm)
   Genes: ALD6

15. pyruvate decarboxylase (acetoin-forming) (r_0960)
   acetaldehyde + H+ + pyruvate -> (R)-acetoin + CO2  (cytoplasm)
   Genes: PDC6 or PDC1 or PDC5

16. alcohol dehydrogenase, (acetaldehyde to ethanol) (r_2115)
   acetaldehyde + H+ + NADH -> ethanol + NAD  (cytoplasm)
   Genes: ADH5 or ADH1

17. acetaldehyde dehydrogenase (r_2116)
   acetaldehyde + H2O + NAD -> acetate + 2 H+ + NADH  (cytoplasm)
   Genes: HFD1 or ALD2 or ALD5 or ALD4
   Note: MetaNetX ID curated (PR #220) | KEGG ID curated (PR #220) | model.S(601,851) curated (PR #222)

18. hexokinase (D-fructose:ATP) (r_0533)
   ATP + D-fructose -> ADP + D-fructose 6-phosphate + H+  (cytoplasm)
   Genes: NGK1 or HXK1 or HXK2

19. glucose-6-phosphate isomerase (r_0467)
   D-glucose 6-phosphate <-> D-fructose 6-phosphate  (cytoplasm)
   Genes: PGI1
   Note: alternative MetaNetX ID MNXR130328 (PR #220)

20. phosphofructokinase (r_0886)
   ATP + D-fructose 6-phosphate -> ADP + D-fructose 1,6-bisphosphate + H+  (cytoplasm)
   Genes: PFK1 and PFK2

21. hexokinase (D-glucose:ATP) (r_0534)
   ATP + D-glucose -> ADP + D-glucose 6-phosphate + H+  (cytoplasm)
   Genes: NGK1 or GLK1 or HXK1 or HXK2 or EMI2

22. hexokinase (D-mannose:ATP) (r_0535)
   ATP + D-mannose -> ADP + D-mannose 6-phosphate + H+  (cytoplasm)
   Genes: NGK1 or HXK1 or HXK2

23. phosphofructokinase (s7p) (r_0887)
   ATP + sedoheptulose 7-phosphate -> ADP + H+ + sedoheptulose 1,7-bisphosphate  (cytoplasm)
   Genes: PFK1 and PFK2

24. pyruvate dehydrogenase (r_0961)
   CoA + NAD + pyruvate -> acetyl-CoA + CO2 + NADH  (cytoplasm)
   Genes: PDB1 and PDA1 and LPD1 and PDX1 and LAT1